Pyruvate metabolism in Anaerococcus prevotii DSM 20548
Subsystem of EMBL GEMs Anaerococcus prevotii DSM 20548, a genome-scale metabolic model of Anaerococcus prevotii DSM 20548. It holds 4 reactions and 3 genes.
The model file names no subsystems; reactions are grouped by the subsystem or pathway that their identifiers have in BiGG, VMH, KEGG or MetaCyc, so a group may be only a fragment of its pathway.

- Acetate + ATP <-> Acetyl phosphate + ADP in the cytosol. Acetate kinase (EC 2.7.2.15), encoded by WP_015777604.1.
- Acetyl-CoA + Phosphate <-> Acetyl phosphate + CoA in the cytosol. Phosphotransacetylase (EC 2.3.1.8), encoded by WP_015778638.1.
- Acetol + H+ + NADPH -> (S)-Propane-1,2-diol + NADP+ in the cytosol. Aldose reductase (acetol), no gene assigned.
- L-Lactate <-> D-Lactate in the cytosol. Lactate racemase (EC 5.1.2.1), encoded by WP_015778522.1.

Genes: WP_015777604.1, WP_015778522.1, WP_015778638.1